One subsystem of bin_25_unicycler (gzampieri/coco_paper), a genome-scale metabolic model of an organism or community that the file does not name: 22 reactions and 16 genes.
The model file names no subsystems; reactions are grouped by the subsystem or pathway that their identifiers have in BiGG, VMH, KEGG or MetaCyc, so a group may be only a fragment of its pathway.

1. Adenosylmethionine decarboxylase, EC 4.1.1.50
   S-Adenosyl-L-methionine + H+ -> S-Adenosylmethioninamine + CO2  (cytosol)
   Genes: bin_25_unicycler__2_2

2. Spermidine synthase, EC 2.5.1.16
   S-Adenosylmethioninamine + Putrescine -> 5-Methylthioadenosine + H+ + Spermidine  (cytosol)
   Genes: bin_25_unicycler__2_21

3. 5  methylthioadenosine phosphorylase, EC 2.4.2.28
   5-Methylthioadenosine + Phosphate -> Adenine + 5-Methylthio-5-deoxy-D-ribose 1-phosphate  (cytosol)
   Genes: bin_25_unicycler__9_76

4. 5-methylthioribose-1-phosphate isomerase, EC 5.3.1.23
   5-Methylthio-5-deoxy-D-ribose 1-phosphate <-> 5-Methylthio-5-deoxy-D-ribulose 1-phosphate  (cytosol)
   Genes: bin_25_unicycler__9_78

5. 5-Methylthio-5-deoxy-D-ribulose 1-phosphate dehydratase, EC 4.2.1.109
   5-Methylthio-5-deoxy-D-ribulose 1-phosphate -> H2O + 2,3-diketo-5-methylthio-1-phosphopentane  (cytosol)

6. 2,3-diketo-5-methylthio-1-phosphopentane degradation reaction
   3 H2O + 2 NAD+ + 2,3-diketo-5-methylthio-1-phosphopentane -> Formate + 4 H+ + 2 NADH + Phosphate + 2-keto-4-methylthiobutyrate  (cytosol)

7. 2-keto-4-methylthiobutyrate transamination, EC 2.6.1.5, 2.6.1.57
   L-Glutamate + 2-keto-4-methylthiobutyrate -> 2-Oxoglutarate + L-Methionine  (cytosol)

8. Acetylornithine transaminase, EC 2.6.1.11
   N2-Acetyl-L-ornithine + 2-Oxoglutarate <-> N-Acetyl-L-glutamate 5-semialdehyde + L-Glutamate  (cytosol)
   Genes: bin_25_unicycler__15_24

9. N-acetyl-g-glutamyl-phosphate reductase, EC 1.2.1.38
   N-Acetyl-L-glutamate 5-semialdehyde + NADP+ + Phosphate <-> N-Acetyl-L-glutamyl 5-phosphate + H+ + NADPH  (cytosol)
   Genes: bin_25_unicycler__15_27

10. N-acetylornithine deacetylase
   N-Acetyl-L-glutamate 5-semialdehyde + H2O -> Acetate + L-Glutamate 5-semialdehyde  (cytosol)

11. L-glutamate 5-semialdehyde dehydratase (spontaneous)
   L-Glutamate 5-semialdehyde -> 1-Pyrroline-5-carboxylate + H+ + H2O  (cytosol)
   Genes: none (spontaneous)

12. Pyrroline-5-carboxylate reductase, EC 1.5.1.2
   1-Pyrroline-5-carboxylate + 2 H+ + NADPH -> NADP+ + L-Proline  (cytosol)
   Genes: bin_25_unicycler__1_191

13. N-acetylglutamate synthase, EC 2.3.1.1
   Acetyl-CoA + L-Glutamate -> N-Acetyl-L-glutamate + CoA + H+  (cytosol)
   Genes: bin_25_unicycler__15_26

14. Acetylglutamate kinase, EC 2.7.2.8
   N-Acetyl-L-glutamate + ATP -> N-Acetyl-L-glutamyl 5-phosphate + ADP  (cytosol)
   Genes: bin_25_unicycler__15_25

15. Ornithine transaminase, EC 2.6.1.13
   2-Oxoglutarate + Ornithine -> L-Glutamate + L-Glutamate 5-semialdehyde  (cytosol)
   Genes: bin_25_unicycler__2_112

16. Putrescine Transaminase, EC 2.6.1.82
   2-Oxoglutarate + Putrescine -> 4-Aminobutanal + L-Glutamate  (cytosol)
   Genes: bin_25_unicycler__2_112

17. Arginine decarboxylase, EC 4.1.1.19
   L-Arginine + H+ -> Agmatine + CO2  (cytosol)
   Genes: bin_25_unicycler__1_91

18. Agmatinase, EC 3.5.3.11
   Agmatine + H2O -> Putrescine + Urea  (cytosol)
   Genes: bin_25_unicycler__2_20

19. Carbamoyl-phosphate synthase (glutamine-hydrolysing), EC 6.3.5.5
   2 ATP + L-Glutamine + H2O + Bicarbonate -> 2 ADP + Carbamoyl phosphate + L-Glutamate + 2 H+ + Phosphate  (cytosol)
   Genes: bin_25_unicycler__1_13 or bin_25_unicycler__1_14 or (bin_25_unicycler__1_13 and bin_25_unicycler__1_14)

20. Ornithine carbamoyltransferase, EC 2.1.3.3
   Carbamoyl phosphate + Ornithine <-> L-Citrulline + H+ + Phosphate  (cytosol)
   Genes: bin_25_unicycler__1_106

21. Ornithine cyclodeaminase, EC 4.3.1.12
   Ornithine -> Ammonium + L-Proline  (cytosol)
   Genes: bin_25_unicycler__6_121

22. Ornithine Decarboxylase, EC 4.1.1.17
   H+ + Ornithine -> CO2 + Putrescine  (cytosol)
   Genes: bin_25_unicycler__1_91

Genes: bin_25_unicycler__15_25, bin_25_unicycler__15_26, bin_25_unicycler__15_24, bin_25_unicycler__2_2, bin_25_unicycler__2_20, bin_25_unicycler__15_27, bin_25_unicycler__1_91, bin_25_unicycler__1_13, bin_25_unicycler__1_14, bin_25_unicycler__9_76, bin_25_unicycler__9_78, bin_25_unicycler__1_106, bin_25_unicycler__6_121, bin_25_unicycler__2_112, bin_25_unicycler__1_191, bin_25_unicycler__2_21

Subsystem: Arginine and proline metabolism